One subsystem of 1282.4634 (emmamglass/PATHGENN), a genome-scale metabolic model of Staphylococcus epidermidis: 3 reactions and 4 genes.
The model file names no subsystems; reactions are grouped by the subsystem or pathway that their identifiers have in BiGG, VMH, KEGG or MetaCyc, so a group may be only a fragment of its pathway.
Gene identifiers with a prefix, such as sep:SE0843, appear to be sequence matches in KEGG and can belong to other species.

reaction | equation | compartment | EC | gene rule | PMID
Glutamate Racemase | L-Glutamate <-> D-Glutamate | cytosol | 5.1.1.3 | sep:SE0843 | -
UDP-N-acetylmuramoyl-L-alanine:D-glutamate ligase(ADP-forming) | UDP-N-acetylmuramoyl-L-alanine + ATP + D-Glutamate -> UDP-N-acetylmuramoyl-L-alanyl-D-glutamate + ADP + Phosphate + H+ | cytosol | 6.3.2.9 | sep:SE0858 | -
UDP-N-acetylmuramate:L-alanine ligase (ADP-forming) | ATP + L-Alanine + UDP-MurNAc -> ADP + Phosphate + H+ + UDP-N-acetylmuramoyl-L-alanine | cytosol | 6.3.2.8 | metz:METMT2_0819 or ser:SERP1300 | -

Subsystem: D-Glutamine and D-glutamate metabolism